NT5024 (franciscozorrilla/melanie_screen_GEMs): NAD Metabolism
Organism: an organism or community that the file does not name
4 reactions and 1 gene.
The model file names no subsystems; reactions are grouped by the subsystem or pathway that their identifiers have in BiGG, VMH, KEGG or MetaCyc, so a group may be only a fragment of its pathway.

- H2O + NMN => Phosphate + N Ribosylnicotinamide C11H15N2O5 in the cytosol. Nicotinamide ribonucleotide phosphohydrolase (EC 3.1.3.5), no gene assigned.
- Phosphate + N Ribosylnicotinamide C11H15N2O5 <=> H+ + Nicotinamide + Alpha-D-Ribose 1-phosphate in the cytosol. Purine nucleoside phosphorylase (EC 2.4.2.1), encoded by NZ_CP089331_1_1786.
- H+ + Nicotinate + Alpha-D-Ribose 1-phosphate => Phosphate + Nicotinate D-ribonucleoside in the cytosol. Nucleotide phosphatase (EC 2.4.2.1), encoded by NZ_CP089331_1_1786.
- ATP + Nicotinate D-ribonucleoside => ADP + H+ + Nicotinate D-ribonucleotide in the cytosol. Nicotinate D-ribonucleotide synthase (ATP) (EC 2.7.1.173), no gene assigned.